iNmo686_input (zoey-rw/soil_microbe_GEMs): genome-scale metabolic model of an organism or community that the file does not name
File iNmo686_input.xml in the GitHub repository zoey-rw/soil_microbe_GEMs.

The model has 678 reactions, 638 metabolites and 685 genes. Metabolites by compartment: cytosol 592, extracellular space 46.
The model file names no subsystems; reactions are grouped by the subsystem or pathway that their identifiers have in BiGG, VMH, KEGG or MetaCyc, so a group may be only a fragment of its pathway.

Subsystems (reactions, genes):
- Reactions with no subsystem: 123, 176
- Transport: 51, 102
- Exchange and demand reactions: 45, 0
- Porphyrin and chlorophyll metabolism: 41, 36
- Fatty acid biosynthesis: 36, 17
- Purine metabolism: 29, 38
- Pyrimidine metabolism: 20, 20
- Glycine, serine and threonine metabolism: 18, 17
- Ubiquinone and other terpenoid-quinone biosynthesis: 18, 10
- Lipopolysaccharide biosynthesis: 18, 13
- Phenylalanine, tyrosine and tryptophan biosynthesis: 16, 21
- Cysteine and methionine metabolism: 15, 11
- Nicotinate and nicotinamide metabolism: 14, 12
- Arginine and proline metabolism: 13, 14
- Pentose phosphate pathway: 13, 22
- Pantothenate and CoA biosynthesis: 12, 12
- Terpenoid backbone biosynthesis: 12, 9
- Glycolysis / Gluconeogenesis: 11, 20
- Valine, leucine and isoleucine biosynthesis: 10, 7
- Citrate cycle (TCA cycle): 9, 15
- Histidine metabolism: 9, 12
- Riboflavin metabolism: 9, 5
- Folate biosynthesis: 9, 9
- Alanine, aspartate and glutamate metabolism: 8, 23
- One carbon pool by folate: 8, 4
- Lysine biosynthesis: 6, 5
- Valine, leucine and isoleucine degradation: 6, 5
- Starch and sucrose metabolism: 6, 6
- Nitrogen metabolism: 5, 6
- Pyruvate metabolism: 5, 5
- Thiamine metabolism: 5, 5
- Vitamin B6 metabolism: 5, 3
- Streptomycin biosynthesis: 5, 11
- Amino sugar and nucleotide sugar metabolism: 5, 8
- Glyoxylate and dicarboxylate metabolism: 3, 10
- Methane metabolism: 3, 4
- D-Glutamine and D-glutamate metabolism: 3, 3
- Pentose and glucuronate interconversions: 3, 4
- Galactose metabolism: 3, 10
- Sulfur metabolism: 3, 5
- Peptidoglycan biosynthesis: 3, 3
- Tyrosine metabolism: 3, 2
- Carbon fixation in photosynthetic organisms: 2, 3
- D-Alanine metabolism: 2, 1
- beta-Alanine metabolism: 2, 2
- adenosylcobalamin biosynthesis II (aerobic): 2, 2
- Lipid A-core biosynthesis (E. coli K-12): 2, 4
- Glutathione metabolism: 2, 0
- Phenylalanine metabolism: 1, 1
- pentose phosphate pathway (oxidative branch) I: 1, 4
- L-lysine biosynthesis I: 1, 1
- superpathway of cytosolic glycolysis (plants), pyruvate dehydrogenase and TCA cycle: 1, 0
- mixed acid fermentation: 1, 6
- superpathway of branched chain amino acid biosynthesis: 1, 1
- aerobic respiration I (cytochrome c): 1, 3
- ATP biosynthesis: 1, 6
- superoxide radicals degradation: 1, 1
- Taurine and hypotaurine metabolism: 1, 1
- superpathway of chorismate metabolism: 1, 1
- Glycerophospholipid metabolism: 1, 1
- superpathway of (Kdo)2-lipid A biosynthesis: 1, 1
- rubber biosynthesis: 1, 1
- Butirosin and neomycin biosynthesis: 1, 1
- superpathway of histidine, purine, and pyrimidine biosynthesis: 1, 1
- superpathway of fatty acid biosynthesis II (plant): 1, 1
- erythro-tetrahydrobiopterin biosynthesis I: 1, 0
- (aminomethyl)phosphonate degradation: 1, 1
- Glycerolipid metabolism: 1, 0
- Fatty Acid Degradation: 1, 1
- Lysine degradation: 1, 1
- Synthesis and degradation of ketone bodies: 1, 1
- kojibiose degradation: 1, 1
- glycerol degradation I: 1, 1
- molybdenum cofactor biosynthesis: 1, 3
- nitrate reduction I (denitrification): 1, 1

Biomass reaction BiomassNsp: 0.000176558 10-Formyltetrahydrofolate + 0.000176558 5-Methyltetrahydrofolate + 0.000220698 Acetyl-CoA + 0.309251 L-Alanine + 0.000176558 S-Adenosyl-L-methionine + 0.32079 L-Arginine + 0.046369 L-Asparagine + 0.0847115 L-Aspartate + 535.019 ATP + 0.00396998 Ca2+ + 0.000176558 Chorismate + 0.00396998 Cl- + 0.0173663 cardiolipin tetrahexadecanoyl + 0.00482401 cardiolipin tetrahexadec-9-enoyl + 0.000132419 CoA + 0.00815119 core oligosaccharide lipid A + 0.0148342 CTP + 0.00264665 Cu2+ + 0.0759415 L-Cysteine + 0.00701036 dATP + 0.00925498 dCTP + 0.00925498 dGTP + 0.00701036 TTP + 0.000176558 FAD + 0.00595497 Fe2+ + 0.00595497 fe3 + 0.0437361 L-Glutamine + 0.0437361 L-Glutamate + 0.849005 Glycine + 1.29517 Glycogen + 0.000176558 GSH + 0.0238995 GTP + 530.4 H2O + 0.0388156 L-Histidine + 0.204418 L-Isoleucine + 0.148874 K+ + 0.318067 L-Leucine + 0.10899 L-Lysine + 2.47182e-05 Malonyl-CoA + 0.199549 L-Methionine + 0.00661663 Mg + 0.000176558 5-10-Methylenetetrahydrofolate + 0.00141247 NAD + 3.53117e-05 NADH + 8.82792e-05 NADP + 0.000264838 NADPH + 0.00992495 NH3 + 0.0895818 phosphatidylethanolamine dihexadecanoyl + 0.0214991 phosphatidylethanolamine dihexadec-9enoyl + 0.013019 Peptidoglycan polymer (n subunits) + 0.00597204 Phosphatidylglycerol dihexadecanoyl + 0.0723611 Phosphatidylglycerol dihexadec-9-enoyl + 0.23076 L-Phenylalanine + 0.000176558 Heme + 0.659433 L-Proline + 0.027803 Putrescine + 0.000176558 Pyridoxal phosphate + 0.000176558 Ubiquinol-8 + 0.000176558 Riboflavin + 0.306049 L-Serine + 0.000176558 Siroheme + 0.00330832 Sulfate + 0.00575758 Spermidine + 7.76857e-05 Succinyl-CoA + 0.000176558 Tetrahydrofolate + 0.000176558 TPP + 0.285184 L-Threonine + 0.0471361 L-Tryptophan + 0.0431579 L-Tyrosine + 5.53526e-05 Bactoprenyl diphosphate + 0.0160115 UTP + 0.384769 L-Valine + Protein biosynthesis + DNA replication + RNA transcription <=> 535 ADP + Biomass + 1.29517 glycogen(n-1) + 535 H+ + 0.013019 Peptidoglycan polymer (n-1 subunits) + 534.997 Phosphate + 0.106702 PPi